A KEGG organism pathway
Organism: Trichoderma reesei QM6a (Eukaryotes > Fungi > Ascomycetes > Sordariomycetes)
Genes are placed on KEGG's reference pathway by orthology. The organism may not use every step.

Reactions:
  O-1-Alk-1-enyl-2-acyl-sn-glycero-3-phosphoethanolamine => 1-(1-Alkenyl)-sn-glycero-3-phosphoethanolamine. O-1-Alk-1-enyl-2-acyl-sn-glycero-3-phosphoethanolamine + H2O <=> 1-(1-Alkenyl)-sn-glycero-3-phosphoethanolamine + Carboxylate (R07379, EC 3.1.1.4). Catalysed by TAG lipase / steryl ester hydrolase / phospholipase A2 / LPA acyltransferase: TRIREDRAFT_122091; cytosolic phospholipase A2: TRIREDRAFT_78542.
  O-1-Alk-1-enyl-2-acyl-sn-glycero-3-phosphoethanolamine => 1-Alkenyl-2-acylglycerol. O-1-Alk-1-enyl-2-acyl-sn-glycero-3-phosphoethanolamine + H2O <=> 1-Alkenyl-2-acylglycerol + Ethanolamine phosphate (R07381, EC 3.1.4.3). Catalysed by phospholipase C: TRIREDRAFT_21960.
  O-1-Alk-1-enyl-2-acyl-sn-glycero-3-phosphoethanolamine <=> 1-Alkenyl-2-acylglycerol. O-1-Alk-1-enyl-2-acyl-sn-glycero-3-phosphoethanolamine + CMP <=> 1-Alkenyl-2-acylglycerol + CDP-ethanolamine (R07384, EC 2.7.8.1). Catalysed by ethanolaminephosphotransferase: TRIREDRAFT_122644, TRIREDRAFT_55627.
  O-1-Alk-1-enyl-2-acyl-sn-glycero-3-phosphoethanolamine => 2-Acyl-1-(1-alkenyl)-sn-glycero-3-phosphate. O-1-Alk-1-enyl-2-acyl-sn-glycero-3-phosphoethanolamine + H2O <=> 2-Acyl-1-(1-alkenyl)-sn-glycero-3-phosphate + Ethanolamine (R07385, EC 3.1.4.4). Catalysed by phospholipase D1/2: TRIREDRAFT_55631, TRIREDRAFT_78611, TRIREDRAFT_79019.
  2-Acetyl-1-alkyl-sn-glycero-3-phosphocholine => 1-Organyl-2-lyso-sn-glycero-3-phosphocholine. 2-Acetyl-1-alkyl-sn-glycero-3-phosphocholine + H2O <=> 1-Organyl-2-lyso-sn-glycero-3-phosphocholine + Acetate (R04452, EC 3.1.1.47). Catalysed by platelet-activating factor acetylhydrolase: TRIREDRAFT_123572, TRIREDRAFT_3568, TRIREDRAFT_66604; platelet-activating factor acetylhydrolase IB subunit alpha: TRIREDRAFT_77642.
  1-Organyl-2-lyso-sn-glycero-3-phosphocholine => 2-Acetyl-1-alkyl-sn-glycero-3-phosphocholine. Acetyl-CoA + 1-Organyl-2-lyso-sn-glycero-3-phosphocholine <=> CoA + 2-Acetyl-1-alkyl-sn-glycero-3-phosphocholine (R03437, EC 2.3.1.67). Catalysed by lysophospholipid acyltransferase: TRIREDRAFT_82529.
  1-Radyl-2-acyl-sn-glycero-3-phosphocholine => 1-Organyl-2-lyso-sn-glycero-3-phosphocholine. 1-Radyl-2-acyl-sn-glycero-3-phosphocholine + H2O <=> 1-Organyl-2-lyso-sn-glycero-3-phosphocholine + Carboxylate (R07387, EC 3.1.1.4). Catalysed by TAG lipase / steryl ester hydrolase / phospholipase A2 / LPA acyltransferase: TRIREDRAFT_122091; cytosolic phospholipase A2: TRIREDRAFT_78542.
  1-Alkyl-2-acylglycerol => 1-Alkyl-2-acylglycerophosphoethanolamine. CDP-ethanolamine + 1-Alkyl-2-acylglycerol <=> CMP + 1-Alkyl-2-acylglycerophosphoethanolamine (R06364, EC 2.7.8.1). Catalysed by ethanolaminephosphotransferase: TRIREDRAFT_122644, TRIREDRAFT_55627.
  O-Alkylglycerone phosphate => 1-Alkyl-sn-glycero-3-phosphate. 1-Alkyl-sn-glycero-3-phosphate + NADP+ <=> O-Alkylglycerone phosphate + NADPH + H+ (R04360, EC 1.1.1.101). Catalysed by 1-acylglycerone phosphate reductase: TRIREDRAFT_109349, TRIREDRAFT_123681.

This pathway is Ether lipid metabolism - Trichoderma reesei QM6a.
KEGG pathway tre00565
Class: Metabolism > Lipid metabolism
